NAD metabolism in Streptococcus mutans TCI 234
Subsystem of AGORA2 Streptococcus mutans TCI 234, a genome-scale metabolic model of Streptococcus mutans TCI 234, version 2.01. It holds 14 reactions and 16 genes.

- ATP + NAD+ => ADP + H+ + NADP+ in the cytosol. NAD Kinase (EC 2.7.1.23), encoded by KAI_RS0104570.
- dTTP + NAD+ => dTDP + H+ + NADP+ in the cytosol. NAD kinase (dTTP) (EC 2.7.1.23), encoded by KAI_RS0104570.
- ATP + H+ + NMN => NAD+ + Diphosphate in the cytosol. nicotinamide-nucleotide adenylyltransferase (EC 2.7.7.1, 2.7.7.18), encoded by KAI_RS0107830.
- ADP + H+ + NMN => ATP + N-Ribosylnicotinamide in the cytosol. NMN phosphatase (EC 3.1.3.2), encoded by KAI_RS0105030.
- phosphate + N-Ribosylnicotinamide <=> H+ + Nicotinamide + alpha-D-Ribose 1-phosphate in the cytosol. Purine-Nucleoside Phosphorylase (EC 2.4.2.-, 2.4.2.1), encoded by (KAI_RS0105400 or KAI_RS0105390) or KAI_RS0105400 or (WP_002264102.1 or I6L88_RS03360 or WP_002263785.1).
- H2O + Nicotinamide => Nicotinate + Ammonium in the cytosol. nicotinamidase (EC 3.5.1.19), encoded by KAI_RS0107900.
- H+ + Nicotinate + 5-Phospho-alpha-D-ribose 1-diphosphate => Nicotinate D-ribonucleotide + Diphosphate in the cytosol. NAPRTase (EC 2.4.2.11), encoded by KAI_RS0102025 or WP_019318724.1.
- ATP + H+ + Nicotinate D-ribonucleotide => Deamino-NAD+ + Diphosphate in the cytosol. Nicotinate-Nucleotide Adenylyltransferase (EC 2.7.7.1, 2.7.7.18), encoded by KAI_RS0107830 or KAI_RS0107830.
- ATP + Deamino-NAD+ + Ammonium => AMP + H+ + NAD+ + Diphosphate in the cytosol. NAD synthase (nh3) (EC 6.3.1.5, 6.3.5.1), encoded by KAI_RS0102030 or WP_019319004.1.
- ATP + Deamino-NAD+ + L-glutamine + H2O => AMP + L-glutamate + H+ + NAD+ + Diphosphate in the cytosol. NAD Synthase (Glutamine-Hydrolysing) (EC 6.3.5.1), encoded by WP_019319004.1.
- 5,6-Dimethylbenzimidazole + Nicotinate D-ribonucleotide => N1-(5-Phospho-alpha-D-ribosyl)-5,6-dimethylbenzimidazole + H+ + Nicotinate in the cytosol. Nicotinate-nucleotide dimethylbenzimidazole phosphoribosyltransferase (EC 2.4.2.21), no gene assigned.
- H+ + Nicotinate + alpha-D-Ribose 1-phosphate <=> Nicotinate D-ribonucleoside + phosphate in the cytosol. nucleotide phosphatase (EC 2.4.2.1), encoded by (KAI_RS0105390 or KAI_RS0105400) or (WP_002264102.1 or I6L88_RS03360 or WP_002263785.1).
- H2O + Nicotinate D-ribonucleotide => Nicotinate D-ribonucleoside + phosphate in the cytosol. Nicotinate D-Ribonucleotide Phosphohydrolase (EC 3.1.3.-, 3.1.3.5), encoded by KAI_RS0105315 or WP_019319185.1.
- Hydrogen peroxide + H+ + NADH => 2 H2O + NAD+ in the cytosol. NADH peroxidase, encoded by KAI_RS0104905 or KAI_RS0104905.